Fatty acid elongation in Roseburia sp. CAG:10041_57
Subsystem of 1897016.0 (lanl/friendlyNets), a genome-scale metabolic model of Roseburia sp. CAG:10041_57. It holds 6 reactions and 1 gene.
The model file names no subsystems; reactions are grouped by the subsystem or pathway that their identifiers have in BiGG, VMH, KEGG or MetaCyc, so a group may be only a fragment of its pathway.

reaction | equation | compartment | EC | gene rule | PMID
rxn03248_c0: Hexanoyl-CoA:acetyl-CoA C-acyltransferase | Hexanoyl-CoA + Acetyl-CoA <-> 3-Oxooctanoyl-CoA + CoA | cytosol | 2.3.1.16 | OLA57990.1 | -
rxn02680_c0: Octanoyl-CoA:acetyl-CoA C-acyltransferase | Octanoyl-CoA + Acetyl-CoA <-> 3-Oxodecanoyl-CoA + CoA | cytosol | 2.3.1.16 | OLA57990.1 or OLA57990.1 | -
rxn02804_c0: myristoyl-CoA:acetylCoA C-myristoyltransferase | Myristoyl-CoA + Acetyl-CoA <-> 3-Oxopalmitoyl-CoA + CoA | cytosol | 2.3.1.155, 2.3.1.16 | OLA57990.1 | -
rxn03243_c0: Decanoyl-CoA:acetyl-CoA C-acyltransferase | Decanoyl-CoA + Acetyl-CoA <-> 3-Oxododecanoyl-CoA + CoA | cytosol | 2.3.1.16 | OLA57990.1 or OLA57990.1 | -
rxn00874_c0: butanoyl-CoA:acetyl-CoA C-butanoyltransferase | Butyryl-CoA + Acetyl-CoA <-> 3-Oxohexanoyl-CoA + CoA | cytosol | 2.3.1.16, 2.3.1.9 | OLA57990.1 or OLA57990.1 | -
rxn06510_c0: Lauroyl-CoA:acetyl-CoA C-acyltransferase | Lauroyl-CoA + Acetyl-CoA <-> 3-Oxotetradecanoyl-CoA + CoA | cytosol | 2.3.1.16 | OLA57990.1 or OLA57990.1 | -